Pathway: Degradation of aromatic compounds - Halosimplex pelagicum
KEGG pathway hpel01220
Organism: Halosimplex pelagicum (Prokaryotes > Archaea > Methanobacteriota > Halosimplex)
Projected from a reference pathway through KEGG orthologs, so not all of it need apply to this organism.
Class: Pathway map

Microorganisms are known to be capable of degrading diverse chemical substances including man-made chemicals in the environment that are mostly aromatic compounds. This diagram illustrates combination patterns of reaction modules for biodegradation of aromatic compounds, consisting of three main types of ring dihydroxylation modules, followed by meta- or ortho-cleavage modules, together with an optional preprocessing module for converting methyl group to carboxyl group on the aromatic ring.

Reactions
* Catechol => 2-Hydroxymuconate semialdehyde. Catechol + Oxygen <=> 2-Hydroxymuconate semialdehyde (R00816, EC 1.13.11.2). Catalysed by catechol 2,3-dioxygenase: HZS54_24675.
* 4-Hydroxy-2-oxopentanoate => Pyruvate + Acetaldehyde. Acetaldehyde + Pyruvate <=> 4-Hydroxy-2-oxopentanoate (R00750, EC 4.1.3.39). Catalysed by 4-hydroxy 2-oxovalerate aldolase: HZS54_13875.
* 4-Methylcatechol => 2-Hydroxy-5-methyl-cis,cis-muconic semialdehyde. 4-Methylcatechol + Oxygen <=> 2-Hydroxy-5-methyl-cis,cis-muconic semialdehyde (R05295, EC 1.13.11.2). Catalysed by catechol 2,3-dioxygenase: HZS54_24675.
* 2-Oxo-2,3-dihydrofuran-5-acetate => 3-Oxoadipate. 2-Oxo-2,3-dihydrofuran-5-acetate + H2O <=> 3-Oxoadipate (R02991, EC 3.1.1.24). Catalysed by 3-oxoadipate enol-lactonase: HZS54_16040.
* 2,3-Dihydroxytoluene => 2-Hydroxy-6-keto-2,4-heptadienoate. 2,3-Dihydroxytoluene + Oxygen <=> 2-Hydroxy-6-keto-2,4-heptadienoate (R04089, EC 1.13.11.2). Catalysed by catechol 2,3-dioxygenase: HZS54_24675.
* 3-Vinylcatechol => 2-Hydroxy-6-oxoocta-2,4,7-trienoate. 3-Vinylcatechol + Oxygen <=> 2-Hydroxy-6-oxoocta-2,4,7-trienoate (R05404, EC 1.13.11.2). Catalysed by catechol 2,3-dioxygenase: HZS54_24675.
* 1-Hydroxymethylnaphthalene => 1-Naphthaldehyde. 1-Hydroxymethylnaphthalene + NAD+ <=> 1-Naphthaldehyde + NADH + H+ (R06917, EC 1.1.1.1). Catalysed by alcohol dehydrogenase, propanol-preferring: HZS54_02815, HZS54_18180.
* (2-Naphthyl)methanol => 2-Naphthaldehyde. (2-Naphthyl)methanol + NAD+ <=> 2-Naphthaldehyde + NADH + H+ (R06927, EC 1.1.1.1). Catalysed by alcohol dehydrogenase, propanol-preferring: HZS54_02815, HZS54_18180.
